Urea cycle in Campylobacter jejuni subsp jejuni H22082
Subsystem of AGORA2 Campylobacter jejuni subsp jejuni H22082, a genome-scale metabolic model of Campylobacter jejuni subsp jejuni H22082, version 2.01. It holds 8 reactions and 8 genes.

1. N-acetylglutamate synthase (ACGS), EC 2.3.1.1
   Acetyl-CoA + L-glutamate => N-acetyl-L-glutamate(2-) + CoA + H+  (cytosol)
   Genes: 885274.3.1313_2.peg

2. Acetylornithine deacetylase, reversible (ACODAr), EC 3.5.1.14, 3.5.1.16
   N(2)-acetyl-L-ornithine + H2O <=> Acetate + Ornithine  (cytosol)
   Genes: 885274.3.1311_8.peg

3. Glycine Amidinotransferase, Cytosolic (GLYAMDTRc), EC 2.1.4.1
   L-arginine + Glycine <=> guanidinoacetic acid + Ornithine  (cytosol)
   Genes: CJJH22082_RS0100780 or WP_002851728.1

4. ornithine carbamoyltransferase (OCBT), EC 2.1.3.3
   Carbamoyl phosphate + Ornithine <=> L-citrulline + H+ + phosphate  (cytosol)
   Genes: 885274.3.1131_21.peg

5. Ornithine Decarboxylase (ORNDC), EC 4.1.1.17
   H+ + Ornithine => CO2 + Putrescine  (cytosol)
   Genes: CJJH22082_RS0100620 or WP_002858733.1

6. Spermidine Synthase (SPMS), EC 2.5.1.16
   S-Adenosylmethioninamine + Putrescine => 5-Methylthioadenosine + H+ + Spermidine  (cytosol)

7. N-acetyl-g-glutamyl-phosphate reductase (AGPR), EC 1.2.1.38
   2-acetamido-5-oxopentanoate + NADP+ + phosphate <=> N-acetyl-L-gamma-glutamyl phosphate(3-) + H+ + NADPH  (cytosol)
   Genes: 885274.3.1312_5.peg

8. L-Glutamate 5-Semialdehyde Dehydratase (Spontaneous) (G5SADs)
   L-Glutamate 5-semialdehyde => 1-Pyrroline-5-carboxylate + H2O + H+  (cytosol)